One subsystem of Pseudomonas putida KT2440 (brsynth/rptools), a genome-scale metabolic model of Pseudomonas putida KT2440: 5 reactions and 4 genes.

reaction | equation | compartment | EC | gene rule | PMID
R3E60B554 | acetate + ATP <=> acetyl phosphate + ADP | cytoplasm | 2.7.2.1, 2.7.2.15 | - | -
REA1C9317 | CoA + acetyl phosphate <=> acetyl-CoA + phosphate | cytoplasm | 2.3.1.8 | PTA_PSEPK | -
R60B0BE3 | CoA + acetaldehyde + NAD(+) <=> H(+) + NADH + acetyl-CoA | cytoplasm | 1.2.1.10 | pWW0_093 | -
R7440BED0 | H(+) + NADH + acetaldehyde => ethanol + NAD(+) | cytoplasm | 1.1.1.1, 1.1.1.71 | Q88G86_PSEPK | -
RE9BEE912 | CO2 + H2O + phosphoenolpyruvate => H(+) + oxaloacetate + phosphate | cytoplasm | 4.1.1.31 | CAPP_PSEPK | -

Genes: pWW0_093, Q88G86_PSEPK, CAPP_PSEPK, PTA_PSEPK

Subsystem: seed:Fermentations/ Mixed acid/Pyruvate to Acetate and Formate